One subsystem of AGORA2 Staphylococcus aureus A10102, a genome-scale metabolic model of Staphylococcus aureus A10102, version 2.01: 33 reactions and 26 genes.

1. (S)-2-methylbutanoyl-CoA:enzyme N6-(dihydrolipoyl)lysine S-(2-methylbutanoyl)transferase, EC 2.3.1.168
   2-methylbutanoyl-CoA(4-) + dihydrolipoamide <-> S-(2-Methylbutanoyl)-dihydrolipoamide + Coenzyme A  (cytosol)
   Genes: SAQG_RS16915
   MetaNetX MNXR80058

2. 3-methylbutanoyl-CoA:enzyme N6-(dihydrolipoyl)lysine, EC 2.3.1.168
   dihydrolipoamide + Isovaleryl-CoA <-> S-(2-Methylbutanoyl)-dihydrolipoamide + Coenzyme A  (cytosol)
   Genes: SAQG_RS16915
   MetaNetX MNXR80105

3. LPAMMBT2, EC 1.2.4.4
   2-Methyl-1-hydroxybutyl-TPP + lipoamide <-> S-(2-Methylbutanoyl)-dihydrolipoamide + Thiamine diphosphate  (cytosol)
   Genes: SAQG_RS16920 and SAQG_RS16925
   MetaNetX MNXR80309

4. Branched-chain alpha-keto acid dehydrogenase, E1 component, beta subunit (EC 1.2.4.4)
   3-methyl-2-oxobutanoate + proton + Thiamine diphosphate -> 2-Methyl-1-hydroxypropyl-TPP + Carbon dioxide  (cytosol)
   Genes: SAQG_RS16925 and SAQG_RS16920
   MetaNetX MNXR75110

5. LPAMMPT, EC 1.2.4.4
   2-Methyl-1-hydroxypropyl-TPP + lipoamide <-> S-(2-Methylpropanoyl)-dihydrolipoamide + Thiamine diphosphate  (cytosol)
   Genes: SAQG_RS16920 and SAQG_RS16925
   MetaNetX MNXR80306

6. 2-methylpropanoyl-coa[c]:enzyme N6-(dihydrolipoyl)lysine, EC 2.3.1.168
   dihydrolipoamide + isobutyryl-CoA(4-) <-> S-(2-Methylpropanoyl)-dihydrolipoamide + Coenzyme A  (cytosol)
   Genes: SAQG_RS16915
   MetaNetX MNXR79575

7. 3 methyl 2 oxopentanoate decarboxylase, EC 1.2.4.4
   3-methyl-2-oxopentanoate + proton + Thiamine diphosphate -> 2-Methyl-1-hydroxybutyl-TPP + Carbon dioxide  (cytosol)
   Genes: SAQG_RS16925 and SAQG_RS16920
   MetaNetX MNXR80308

8. 4-methyl-2-oxopentanoate decarboxylase, EC 1.2.4.4
   4-methyl-2-oxopentanoate + proton + Thiamine diphosphate -> 3-Methyl-1-hydroxybutyl-TPP + Carbon dioxide  (cytosol)
   Genes: SAQG_RS16925 and SAQG_RS16920
   MetaNetX MNXR75112

9. LPAMMBT, EC 1.2.4.4
   3-Methyl-1-hydroxybutyl-TPP + lipoamide <-> S-(3-Methylbutanoyl)-dihydrolipoamide + Thiamine diphosphate  (cytosol)
   Genes: SAQG_RS16925 and SAQG_RS16920
   MetaNetX MNXR80307

10. (S)-2-Aceto-2-hydroxybutanoate pyruvate-lyase (carboxylating), EC 2.2.1.6
   2-Oxobutanoate + Hydroxy ethyl Thiamin diphosphate <-> (S)-2-Aceto-2-hydroxybutanoate + Thiamine diphosphate  (cytosol)
   Genes: 553601.3.2238_6.peg or 553601.3.2239_7.peg
   MetaNetX MNXR79679

11. (S)-2-Aceto-2-hydroxybutanoate isomerase, EC 1.1.1.86, 5.4.99.3
   (S)-2-Aceto-2-hydroxybutanoate <-> (R)-3-Hydroxy-3-methyl-2-oxopentanoate  (cytosol)
   Genes: SAQG_RS16315
   MetaNetX MNXR76597

12. (R)-2,3-Dihydroxy-3-methylpentanoate:NADP+ oxidoreductase, EC 1.1.1.86
   (R)-2,3-Dihydroxy-3-methylpentanoate + Nicotinamide adenine dinucleotide phosphate <-> (R)-3-Hydroxy-3-methyl-2-oxopentanoate + proton + Nicotinamide adenine dinucleotide phosphate - reduced  (cytosol)
   Genes: SAQG_RS16315
   MetaNetX MNXR83171

13. ketol-acid reductoisomerase (2-Acetolactate), EC 1.1.1.86
   (S)-2-Aceto-2-hydroxybutanoate + proton + Nicotinamide adenine dinucleotide phosphate - reduced <-> (R)-2,3-Dihydroxy-3-methylpentanoate + Nicotinamide adenine dinucleotide phosphate  (cytosol)
   Genes: 553601.3.2240.peg

14. Dihydroxy-acid dehydratase (2,3-dihydroxy-3-methylpentanoate), EC 4.2.1.9
   (R)-2,3-Dihydroxy-3-methylpentanoate -> 3-methyl-2-oxopentanoate + Water  (cytosol)
   Genes: 553601.3.2237.peg
   MetaNetX MNXR79704

15. Isoleucine Transaminase, EC 2.6.1.42
   2-Oxoglutarate + L-isoleucine <-> 3-methyl-2-oxopentanoate + L-glutamate  (cytosol)
   Genes: 553601.3.2283_18.peg
   Rhea 24804; KEGG R02199; MetaNetX MNXR96228

16. Leucine Transaminase, EC 2.6.1.42, 2.6.1.6, 2.6.1.67
   2-Oxoglutarate + L-leucine <-> 4-methyl-2-oxopentanoate + L-glutamate  (cytosol)
   Genes: 553601.3.2283_18.peg
   Rhea 18324; KEGG R01090; MetaNetX MNXR96229

17. Valine Transaminase, EC 2.6.1.42, 2.6.1.6
   2-Oxoglutarate + L-valine <-> 3-methyl-2-oxobutanoate + L-glutamate  (cytosol)
   Genes: 553601.3.2283_18.peg
   KEGG R01214; MetaNetX MNXR96230

18. 3-methyl-2-oxobutanoate synthase, EC 2.3.3.13, 4.1.3.12
   3-Carboxy-3-hydroxy-4-methylpentanoate + Coenzyme A + proton <-> 3-methyl-2-oxobutanoate + Acetyl-CoA + Water  (cytosol)
   Genes: 553601.3.2241.peg
   MetaNetX MNXR3135

19. pyruvatethiamin diphosphate acetaldehydetransferase, EC 2.2.1.6
   proton + Pyruvate + Thiamine diphosphate -> Carbon dioxide + Hydroxy ethyl Thiamin diphosphate  (cytosol)
   Genes: SAQG_RS05800 or (SAQG_RS16310 and SAQG_RS16305) or SAQG_RS07625 or (SAQG_RS15355 and SAQG_RS15360)
   MetaNetX MNXR73600

20. 2-Acetolactate pyruvate-lyase (carboxylating), EC 2.2.1.6
   (S)-2-Acetolactate + Thiamine diphosphate <-> Hydroxy ethyl Thiamin diphosphate + Pyruvate  (cytosol)
   Genes: 553601.3.2238_6.peg or 553601.3.2239_7.peg
   MetaNetX MNXR70454

21. Lipoamide synthase, EC 1.2.4.1
   S-Acetyldihydrolipoamide + Thiamine diphosphate -> Hydroxy ethyl Thiamin diphosphate + lipoamide  (cytosol)
   Genes: SAQG_RS15360 and SAQG_RS15355
   MetaNetX MNXR79609

22. (S)-2-methylbutanoyl-CoA:oxygen 2,3-oxidoreductase, EC 1.3.8.1
   2 2-methylbutanoyl-CoA(4-) + O2 -> 2 2-methylcrotonoyl-CoA(4-) + 2 Water  (cytosol)
   Genes: SAQG_RS05735 or SAQG_RS08000
   MetaNetX MNXR79601

23. dihydroxy-acid dehydratase (2,3-dihydroxy-3-methylbutanoate), EC 4.2.1.9
   (R)-2,3-Dihydroxy-3-methylbutanoate -> 3-methyl-2-oxobutanoate + Water  (cytosol)
   Genes: 553601.3.2237.peg
   MetaNetX MNXR68691

24. 3 hydroxyisobutyrate dehydrogenase, EC 1.1.1.31
   3-hydroxy-2-methylpropanoate + Nicotinamide adenine dinucleotide -> 2-methyl-3-oxopropanoate + proton + Nicotinamide adenine dinucleotide - reduced  (cytosol)
   Genes: SAQG_RS08325 or SAQG_RS06015
   MetaNetX MNXR2960

25. (2R,3S)-3-methylmalate:NAD+ oxidoreductase
   D-erythro-3-Methylmalate + Nicotinamide adenine dinucleotide -> 2-Oxobutanoate + Carbon dioxide + Nicotinamide adenine dinucleotide - reduced  (cytosol)
   Genes: 553601.3.2242.peg

26. 3-isopropylmalate dehydrogenase (EC 1.1.1.85)
   3-Carboxy-2-hydroxy-4-methylpentanoate + Nicotinamide adenine dinucleotide <-> 3-Carboxy-4-methyl-2-oxopentanoate + proton + Nicotinamide adenine dinucleotide - reduced  (cytosol)
   Genes: 553601.3.2242.peg
   MetaNetX MNXR3132

27. 2-Oxo-4-methyl-3-carboxypentanoate decarboxylation, EC 1.1.1.85
   3-Carboxy-4-methyl-2-oxopentanoate + proton -> 4-methyl-2-oxopentanoate + Carbon dioxide  (cytosol)
   MetaNetX MNXR3962

28. 3-isopropylmalate dehydratase, EC 4.2.1.33
   3-Carboxy-2-hydroxy-4-methylpentanoate <-> 2-Isopropylmaleate + Water  (cytosol)
   Genes: 553601.3.2243_15.peg or 553601.3.2244_16.peg
   MetaNetX MNXR3134

29. 2-isopropylmalate hydratase, EC 4.2.1.33
   2-Isopropylmaleate + Water <-> 3-Carboxy-3-hydroxy-4-methylpentanoate  (cytosol)
   Genes: 553601.3.2243_15.peg or 553601.3.2244_16.peg
   MetaNetX MNXR3133

30. ketol-acid reductoisomerase (2,3-dihydroxy-3-methylbutanoate), EC 1.1.1.86
   (R)-2,3-Dihydroxy-3-methylbutanoate + Nicotinamide adenine dinucleotide phosphate <-> (S)-2-Acetolactate + proton + Nicotinamide adenine dinucleotide phosphate - reduced  (cytosol)
   Genes: 553601.3.2240.peg
   MetaNetX MNXR69294

31. (S)-2-Acetolactate isomerase, EC 5.4.99.3, 1.1.1.86
   (S)-2-Acetolactate <-> 2-Oxo-3-hydroxyisovalerate  (cytosol)
   Genes: 553601.3.2240.peg
   MetaNetX MNXR74397

32. ketol-acid reductoisomerase (2,3-dihydroxy-3-methylbutanoate), EC 1.1.1.86
   (R)-2,3-Dihydroxy-3-methylbutanoate + Nicotinamide adenine dinucleotide phosphate <-> 2-Oxo-3-hydroxyisovalerate + proton + Nicotinamide adenine dinucleotide phosphate - reduced  (cytosol)
   Genes: 553601.3.2240.peg
   MetaNetX MNXR74267

33. 2-Methylacetyl-CoA thiolase, EC 2.3.1.16
   2-methylacetoacetyl-CoA(4-) + Coenzyme A -> Acetyl-CoA + Propanoyl-CoA  (cytosol)
   Genes: SAQG_RS10445 or SAQG_RS06010 or SAQG_RS15760
   MetaNetX MNXR342

Genes: SAQG_RS16315, SAQG_RS16915, SAQG_RS16925, SAQG_RS16920, 553601.3.2241.peg, 553601.3.2238_6.peg, 553601.3.2239_7.peg, SAQG_RS05800, SAQG_RS16310, SAQG_RS16305, SAQG_RS07625, SAQG_RS15355, SAQG_RS15360, SAQG_RS05735, SAQG_RS08000, 553601.3.2240.peg, 553601.3.2237.peg, SAQG_RS08325, SAQG_RS06015, 553601.3.2283_18.peg, 553601.3.2242.peg, 553601.3.2243_15.peg, 553601.3.2244_16.peg, SAQG_RS10445, SAQG_RS06010, SAQG_RS15760

Subsystem: Valine, leucine, and isoleucine metabolism